Thiamine metabolism in Apilactobacillus kunkeei DSM 12361 = ATCC 700308
Subsystem of Lactobacillus kunkeei DSM 12361 = ATCC 700308 (Tjmoutinho/Lactobacillus), a genome-scale metabolic model of Apilactobacillus kunkeei DSM 12361 = ATCC 700308. It holds 6 reactions and 6 genes.
The model file names no subsystems; reactions are grouped by the subsystem or pathway that their identifiers have in BiGG, VMH, KEGG or MetaCyc, so a group may be only a fragment of its pathway.

1. ATP:thiamine diphosphotransferase (rxn00440_c), EC 2.7.6.2
   ATP + Thiamin ⇌ AMP + TPP + H+  (cytosol)
   Genes: 1423768_._3_._peg_._677

2. ATP:thiamin-phosphate phosphotransferase (rxn00438_c), EC 2.7.4.16
   ATP + H+ + Thiamine phosphate ⇌ ADP + TPP  (cytosol)
   Genes: 1423768_._3_._peg_._649

3. Thiamin hydrolase (rxn01537_c), EC 3.5.99.2
   H2O + Thiamin → H+ + Toxopyrimidine + 4-Methyl-5--2-hydroxyethyl-thiazole  (cytosol)
   Genes: 1423768_._3_._peg_._76

4. ATP:4-amino-5-hydroxymethyl-2-methylpyrimidine 5-phosphotransferase (rxn02484_c), EC 2.7.1.49
   ATP + Toxopyrimidine ⇌ ADP + H+ + 4-Amino-5-phosphomethyl-2-methylpyrimidine  (cytosol)
   Genes: 1423768_._3_._peg_._1102 or 1423768_._3_._peg_._75

5. ATP:4-amino-2-methyl-5-phosphomethylpyrimidine phosphotransferase (rxn03108_c), EC 2.7.4.7
   ATP + H+ + 4-Amino-5-phosphomethyl-2-methylpyrimidine ⇌ ADP + 4-Amino-2-methyl-5-diphosphomethylpyrimidine  (cytosol)
   Genes: 1423768_._3_._peg_._1102 or 1423768_._3_._peg_._75

6. 2-methyl-4-amino-5-hydroxymethylpyrimidine-diphosphate:4-methyl-5-(2-phosphoethyl)-thiazole 2-methyl-4-aminopyridine-5-methenyltransferase (rxn02305_c), EC 2.5.1.3
   4-Methyl-5--2-phosphoethyl-thiazole + 4-Amino-2-methyl-5-diphosphomethylpyrimidine ⇌ PPi + Thiamine phosphate  (cytosol)
   Genes: 1423768_._3_._peg_._74

Genes: 1423768_._3_._peg_._74, 1423768_._3_._peg_._1102, 1423768_._3_._peg_._75, 1423768_._3_._peg_._677, 1423768_._3_._peg_._76, 1423768_._3_._peg_._649